One subsystem of Alcanivorax-pacificus (paromita98/RECONSTRUCTION-OF-GENOME-SCALE-METABOLIC-MODEL), a genome-scale metabolic model of Isoalcanivorax pacificus: 12 reactions and 4 genes.

- 2-Oxoglutarate + L-Tryptophan ⇌ L-Glutamate + Indolepyruvate in the cytosol. L-Tryptophan:2-oxoglutarate aminotransferase (EC 2.6.1.1, 2.6.1.57, 2.6.1.27), encoded by NZ_CP004387_1_2312459_2313628 or NZ_CP004387_1_766804_765707. KEGG R00684; MetaNetX MNXR104947.
- 2-Oxoglutarate + 5-Hydroxy-L-tryptophan ⇌ L-Glutamate + 5-Hydroxyindolepyruvate in the cytosol. 5-Hydroxy-L-tryptophan:2-oxoglutarate aminotransferase (EC 2.6.1.1, 2.6.1.57, 2.6.1.27), encoded by NZ_CP004387_1_2312459_2313628 or NZ_CP004387_1_766804_765707. MetaNetX MNXR107675.
- NAD + PLCT ⇌ H+ + NADH + Phenylpyruvate in the cytosol. Phenyllactate:NAD+ oxidoreductase (EC 1.1.1.110, 1.1.1.222), no gene assigned. MetaNetX MNXR106955.
- NADP + PLCT ⇌ H+ + NADPH + Phenylpyruvate in the cytosol. Phenyllactate:NADP+ oxidoreductase (EC 1.1.1.110, 1.1.1.222), no gene assigned. MetaNetX MNXR106956.
- ATP + CoA + 4-Coumarate → PPi + H+ + AMP + 4-Coumaroyl-CoA in the cytosol. 4-Coumarate:CoA ligase (AMP-forming) (EC 6.2.1.12), no gene assigned. KEGG R01616; MetaNetX MNXR94998.
- ATP + CoA + Caffeate → PPi + H+ + AMP + Caffeoyl-CoA in the cytosol. Caffeate:CoA ligase (AMP-forming) (EC 6.2.1.12), no gene assigned. KEGG R01943; MetaNetX MNXR96446.
- ATP + CoA + Ferulate → PPi + H+ + AMP + Feruloyl-CoA in the cytosol. Ferulate:CoA ligase (AMP-forming) (EC 6.2.1.34), encoded by NZ_CP004387_1_1498127_1499629 or NZ_CP004387_1_2578865_2577330. KEGG R02194; MetaNetX MNXR99582.
- ATP + CoA + Sinapate → PPi + H+ + AMP + Sinapoyl-CoA in the cytosol. Sinapate:CoA ligase (AMP-forming) (EC 6.2.1.12), no gene assigned. KEGG R02221; MetaNetX MNXR107386.
- ATP + CoA + (E)-Cinnamate → PPi + H+ + AMP + Cinnamoyl-CoA in the cytosol. trans-Cinnamate:CoA ligase (AMP-forming) (EC 6.2.1.12), no gene assigned. KEGG R02255; MetaNetX MNXR107411.
- NAD + HPL ⇌ H+ + NADH + p-hydroxyphenylpyruvate in the cytosol. 4-hydroxyphenyllactate:NAD+ oxidoreductase (EC 1.1.1.110, 1.1.1.222), no gene assigned. KEGG R03336; MetaNetX MNXR94842.
- NADP + HPL ⇌ H+ + NADPH + p-hydroxyphenylpyruvate in the cytosol. 4-Hydroxyphenyllactate:NADP+ oxidoreductase (EC 1.1.1.110, 1.1.1.222), no gene assigned. KEGG R03338; MetaNetX MNXR108104.
- ATP + CoA + 5-Hydroxyferulate → PPi + AMP + 5-Hydroxyferuloyl-CoA in the cytosol. 4-coumarate:CoA ligase (AMP-forming) (EC 6.2.1.12), no gene assigned. KEGG R06583; MetaNetX MNXR110369.

Genes: NZ_CP004387_1_2312459_2313628, NZ_CP004387_1_766804_765707, NZ_CP004387_1_1498127_1499629, NZ_CP004387_1_2578865_2577330

Subsystem: rosmarinic acid biosynthesis I